Glycolysis / Gluconeogenesis in Firmicutes bacterium CAG:129_59_24
Subsystem of 1897028.0 (lanl/friendlyNets), a genome-scale metabolic model of Firmicutes bacterium CAG:129_59_24. It holds 6 reactions and 7 genes.
The model file names no subsystems; reactions are grouped by the subsystem or pathway that their identifiers have in BiGG, VMH, KEGG or MetaCyc, so a group may be only a fragment of its pathway.

1. D-Glyceraldehyde-3-phosphate:NAD+ oxidoreductase(phosphorylating), EC 1.2.1.12, 1.2.1.59
   Glyceraldehyde3-phosphate + NAD + Phosphate ⇌ 1,3-Bisphospho-D-glycerate + NADH + H+  (cytosol)
   Genes: OLA26974.1

2. beta-D-Glucose 6-phosphate ketol-isomerase, EC 5.3.1.9
   beta-D-Glucose 6-phosphate ⇌ D-fructose-6-phosphate  (cytosol)
   Genes: OLA26718.1

3. (S)-Lactate:NAD+ oxidoreductase, EC 1.1.1.27
   NAD + L-Lactate ⇌ NADH + Pyruvate + H+  (cytosol)
   Genes: OLA27938.1 or OLA26928.1

4. D-glyceraldehyde-3-phosphate aldose-ketose-isomerase, EC 5.3.1.1
   Glyceraldehyde3-phosphate ⇌ Glycerone-phosphate  (cytosol)
   Genes: OLA27441.1

5. 2-Phospho-D-glycerate 2,3-phosphomutase, EC 5.4.2.1, 5.4.2.11, 5.4.2.12
   2-Phospho-D-glycerate ⇌ 3-Phosphoglycerate  (cytosol)
   Genes: OLA27440.1

6. Ethanol:NAD+ oxidoreductase, EC 1.1.1.1, 1.1.1.71
   Ethanol + NAD ⇌ NADH + H+ + Acetaldehyde  (cytosol)
   Genes: OLA27436.1

Genes: OLA26974.1, OLA26718.1, OLA27938.1, OLA26928.1, OLA27441.1, OLA27440.1, OLA27436.1